Eubacterium_SEED_model (itsamit/BovineGut): Fatty Acid Degradation
Organism: an organism or community that the file does not name
4 reactions and 4 genes.
The model file names no subsystems; reactions are grouped by the subsystem or pathway that their identifiers have in BiGG, VMH, KEGG or MetaCyc, so a group may be only a fragment of its pathway.

1. Acetyl-CoA:acetyl-CoA C-acetyltransferase (rxn00178_c0), EC 2.3.1.9
   2 Acetyl-CoA <=> Acetoacetyl-CoA + CoA  (cytosol_0)
   Genes: fig|6666666.1032887.peg.3546 or fig|6666666.1032887.peg.4103 or fig|6666666.1032887.peg.3546 or fig|6666666.1032887.peg.4103

2. primary_alcohol:NAD+ oxidoreductase (rxn05871_c0), EC 1.1.1.1, 1.1.1.71
   NAD + 1-Alcohol <=> NADH + H+ + RCHO  (cytosol_0)
   Genes: fig|6666666.1032887.peg.578 or fig|6666666.1032887.peg.3597

3. (S)-3-Hydroxybutanoyl-CoA hydro-lyase (rxn02167_c0), EC 4.2.1.-, 4.2.1.17, 4.2.1.55
   (S)-3-Hydroxybutyryl-CoA <=> H2O + Crotonyl-CoA  (cytosol_0)

4. Butanoyl-CoA:oxygen 2-oxidoreductase (rxn00872_c0), EC 1.3.3.6, 1.3.8.1, 1.3.99.-
   FAD + Butyryl-CoA => Crotonyl-CoA + FADH2  (cytosol_0) Closed in the default model.

Genes: fig|6666666.1032887.peg.3546, fig|6666666.1032887.peg.4103, fig|6666666.1032887.peg.578, fig|6666666.1032887.peg.3597